bin_7_acI-B2 (joshamilton/Hamilton_acI_2017): genome-scale metabolic model of an organism or community that the file does not name
File bin_7_acI-B2.xml in the GitHub repository joshamilton/Hamilton_acI_2017.

The model has 483 reactions, 632 metabolites and 358 genes. Metabolites by compartment: cytosol 632.
The model file names no subsystems; reactions are grouped by the subsystem or pathway that their identifiers have in BiGG, VMH, KEGG or MetaCyc, so a group may be only a fragment of its pathway.

Subsystems (reactions, genes):
- Reactions with no subsystem: 183, 90
- Fatty acid biosynthesis: 25, 13
- Purine metabolism: 23, 25
- Arginine and proline metabolism: 16, 18
- Pyrimidine metabolism: 16, 18
- Glycine, serine and threonine metabolism: 15, 17
- Terpenoid backbone biosynthesis: 11, 10
- Histidine metabolism: 11, 13
- Glycolysis / Gluconeogenesis: 11, 18
- Pentose phosphate pathway: 10, 13
- Alanine, aspartate and glutamate metabolism: 9, 17
- Amino sugar and nucleotide sugar metabolism: 9, 15
- Cysteine and methionine metabolism: 9, 16
- Citrate cycle (TCA cycle): 9, 9
- Phenylalanine, tyrosine and tryptophan biosynthesis: 9, 10
- Galactose metabolism: 8, 11
- Streptomycin biosynthesis: 6, 13
- Ubiquinone and other terpenoid-quinone biosynthesis: 6, 8
- Fatty acid elongation: 6, 1
- Pantothenate and CoA biosynthesis: 6, 5
- Valine, leucine and isoleucine degradation: 5, 2
- Peptidoglycan biosynthesis: 5, 4
- Starch and sucrose metabolism: 5, 12
- Lysine biosynthesis: 4, 5
- Nicotinate and nicotinamide metabolism: 4, 3
- Pentose and glucuronate interconversions: 4, 6
- Pyruvate metabolism: 4, 4
- Carotenoid biosynthesis: 3, 2
- Fructose and mannose metabolism: 3, 6
- One carbon pool by folate: 3, 4
- Inositol phosphate metabolism: 3, 3
- Propanoate metabolism: 3, 2
- Vitamin B6 metabolism: 3, 4
- Glycerolipid metabolism: 3, 11
- Tyrosine metabolism: 3, 4
- Phenylalanine metabolism: 2, 3
- Valine, leucine and isoleucine biosynthesis: 2, 3
- D-Glutamine and D-glutamate metabolism: 2, 2
- Lipopolysaccharide biosynthesis: 2, 2
- Porphyrin and chlorophyll metabolism: 2, 3
- Carbon fixation in photosynthetic organisms: 2, 7
- long-chain fatty acid activation: 2, 3
- Thiamine metabolism: 1, 4
- pentose phosphate pathway (oxidative branch) I: 1, 1
- Methane metabolism: 1, 6
- Butanoate metabolism: 1, 3
- ophiobolin F biosynthesis: 1, 2
- Biosynthesis of siderophore group nonribosomal peptides: 1, 1
- Glutathione metabolism: 1, 5
- Ascorbate and aldarate metabolism: 1, 2
- Tryptophan metabolism: 1, 2
- Fatty Acid Degradation: 1, 1
- superpathway of histidine, purine, and pyrimidine biosynthesis: 1, 2
- Folate biosynthesis: 1, 3
- aerobic respiration I (cytochrome c): 1, 2
- enterobacterial common antigen biosynthesis: 1, 3
- rubber biosynthesis: 1, 1
- Carbon fixation pathways in prokaryotes: 1, 2